The Consensus Genome-Scale Metabolic Model of Yeast (cltorrealba/DC_dFBA_Zenteno): Biosynthesis of unsaturated fatty acids
Organism: Saccharomyces cerevisiae S288C
44 reactions and 9 genes.

reaction | equation | compartment | EC | gene rule | PMID
r_0844: peroxisomal acyl-CoA thioesterase | decanoyl-CoA + H2O => CoA + decanoate + H+ | peroxisome | 3.1.2.2 | TES1 [YJR019C] | 10092594
r_0845: peroxisomal acyl-CoA thioesterase | H2O + lauroyl-CoA => CoA + H+ + laurate | peroxisome | 3.1.2.2 | TES1 [YJR019C] | 10092594
r_0847: peroxisomal acyl-CoA thioesterase | H2O + palmitoyl-CoA => CoA + H+ + palmitate | peroxisome | 3.1.2.2 | TES1 [YJR019C] | 10092594
r_0848: peroxisomal acyl-CoA thioesterase | H2O + myristoyl-CoA => CoA + H+ + myristate | peroxisome | 3.1.2.2 | TES1 [YJR019C] | 10092594
r_0849: peroxisomal acyl-CoA thioesterase | H2O + stearoyl-CoA => CoA + H+ + stearate | peroxisome | 3.1.2.2 | TES1 [YJR019C] | 10092594
r_0850: peroxisomal acyl-CoA thioesterase | H2O + octanoyl-CoA => CoA + H+ + octanoate | peroxisome | 3.1.2.2 | TES1 [YJR019C] | 10092594
r_2151: enoyl-ACP reductase (butanoyl-ACP) | H+ + NADPH + trans-but-2-enoyl-ACP => NADP(+) + butanoyl-ACP | mitochondrion | 1.3.1.104 | ETR1 [YBR026C] | 11509667
r_2152: enoyl-ACP reductase (hexanoyl-ACP) | H+ + NADPH + trans-hex-2-enoyl-ACP => NADP(+) + hexanoyl-ACP | mitochondrion | 1.3.1.104 | ETR1 [YBR026C] | 11509667
r_2153: enoyl-ACP reductase (octanoyl-ACP) | H+ + NADPH + trans-oct-2-enoyl-ACP => NADP(+) + octanoyl-ACP | mitochondrion | 1.3.1.104 | ETR1 [YBR026C] | 11509667
r_2154: elongase I (3-oxotetradecanoyl-CoA) | lauroyl-CoA + malonyl-CoA + H+ => CO2 + CoA + 3-oxotetradecanoyl-CoA | endoplasmic reticulum membrane | 2.3.1.199 | ELO1 [YJL196C] | 22345606
r_2161: B-ketoacyl-CoA reductase ((S)-3-hydroxytetradecanoyl-CoA) | H+ + 3-oxotetradecanoyl-CoA + NADPH => NADP(+) + (S)-3-hydroxytetradecanoyl-CoA | endoplasmic reticulum membrane | 1.1.1.330 | IFA38 [YBR159W] | 22345606
r_2168: B-hydroxyacyl-CoA dehydratase (trans-tetradec-2-enoyl-CoA) | (S)-3-hydroxytetradecanoyl-CoA <=> H2O + trans-tetradec-2-enoyl-CoA | endoplasmic reticulum membrane | 4.2.1.134 | PHS1 [YJL097W] | 22345606
r_2175: trans-2-enoyl-CoA reductase (n-C14:0CoA) | H+ + NADPH + trans-tetradec-2-enoyl-CoA => myristoyl-CoA + NADP(+) | endoplasmic reticulum membrane | 1.3.1.93 | TSC13 [YDL015C] | 22345606
r_2155: elongase I (3-oxopalmitoyl-CoA) | malonyl-CoA + H+ + myristoyl-CoA => CO2 + CoA + 3-oxopalmitoyl-CoA | endoplasmic reticulum membrane | 2.3.1.199 | ELO1 [YJL196C] | 22345606
r_2162: B-ketoacyl-CoA reductase ((S)-3-hydroxypalmitoyl-CoA) | H+ + 3-oxopalmitoyl-CoA + NADPH => NADP(+) + (S)-3-hydroxypalmitoyl-CoA | endoplasmic reticulum membrane | 1.1.1.330 | IFA38 [YBR159W] | 22345606
r_2169: B-hydroxyacyl-CoA dehydratase (trans-hexadec-2-enoyl-CoA) | (S)-3-hydroxypalmitoyl-CoA <=> H2O + trans-hexadec-2-enoyl-CoA | endoplasmic reticulum membrane | 4.2.1.134 | PHS1 [YJL097W] | 22345606
r_2176: trans-2-enoyl-CoA reductase (n-C16:0CoA) | H+ + NADPH + trans-hexadec-2-enoyl-CoA => palmitoyl-CoA + NADP(+) | endoplasmic reticulum membrane | 1.3.1.93 | TSC13 [YDL015C] | 22345606
r_2156: elongase II (3-oxooctadecanoyl-CoA) | malonyl-CoA + H+ + palmitoyl-CoA => CO2 + CoA + 3-oxooctadecanoyl-CoA | endoplasmic reticulum membrane | 2.3.1.199 | ELO2 [YCR034W] | 22345606
r_2163: B-ketoacyl-CoA reductase (3-hydroxyoctadecanoyl-CoA) | H+ + 3-oxooctadecanoyl-CoA + NADPH => NADP(+) + 3-hydroxyoctadecanoyl-CoA | endoplasmic reticulum membrane | 1.1.1.330 | IFA38 [YBR159W] | 22345606
r_2170: B-hydroxyacyl-CoA dehydratase (trans-octadec-2-enoyl-CoA) | 3-hydroxyoctadecanoyl-CoA <=> H2O + trans-octadec-2-enoyl-CoA | endoplasmic reticulum membrane | 4.2.1.134 | PHS1 [YJL097W] | 22345606
r_2177: trans-2-enoyl-CoA reductase (n-C18:0CoA) | H+ + NADPH + trans-octadec-2-enoyl-CoA => stearoyl-CoA + NADP(+) | endoplasmic reticulum membrane | 1.3.1.93 | TSC13 [YDL015C] | 22345606
r_2157: elongase II or III (3-oxoicosanoyl-CoA) | malonyl-CoA + H+ + stearoyl-CoA => CO2 + CoA + 3-oxoicosanoyl-CoA | endoplasmic reticulum membrane | 2.3.1.199 | ELO2 [YCR034W] or ELO3 [YLR372W] | 22345606
r_2164: B-ketoacyl-CoA reductase (3-hydroxyicosanoyl-CoA) | H+ + 3-oxoicosanoyl-CoA + NADPH => NADP(+) + 3-hydroxyicosanoyl-CoA | endoplasmic reticulum membrane | 1.1.1.330 | IFA38 [YBR159W] | 22345606
r_2171: B-hydroxyacyl-CoA dehydratase (trans-icos-2-enoyl-CoA) | 3-hydroxyicosanoyl-CoA <=> H2O + trans-icos-2-enoyl-CoA | endoplasmic reticulum membrane | 4.2.1.134 | PHS1 [YJL097W] | 22345606
r_2178: trans-2-enoyl-CoA reductase (n-C20:0CoA) | H+ + NADPH + trans-icos-2-enoyl-CoA => icosanoyl-CoA + NADP(+) | endoplasmic reticulum membrane | 1.3.1.93 | TSC13 [YDL015C] | 22345606
r_2158: elongase II or III (3-oxodocosanoyl-CoA) | malonyl-CoA + H+ + icosanoyl-CoA => CO2 + CoA + 3-oxodocosanoyl-CoA | endoplasmic reticulum membrane | 2.3.1.199 | ELO2 [YCR034W] or ELO3 [YLR372W] | 22345606
r_2165: B-ketoacyl-CoA reductase (3-hydroxydocosanoyl-CoA) | H+ + 3-oxodocosanoyl-CoA + NADPH => NADP(+) + 3-hydroxydocosanoyl-CoA | endoplasmic reticulum membrane | 1.1.1.330 | IFA38 [YBR159W] | 22345606
r_2172: B-hydroxyacyl-CoA dehydratase (trans-docos-2-enoyl-CoA) | 3-hydroxydocosanoyl-CoA <=> H2O + trans-docos-2-enoyl-CoA | endoplasmic reticulum membrane | 4.2.1.134 | PHS1 [YJL097W] | 22345606
r_2179: trans-2-enoyl-CoA reductase (n-C22:0CoA) | H+ + NADPH + trans-docos-2-enoyl-CoA => docosanoyl-CoA + NADP(+) | endoplasmic reticulum membrane | 1.3.1.93 | TSC13 [YDL015C] | 22345606
r_2159: elongase II or III (3-oxotetracosanoyl-CoA) | malonyl-CoA + H+ + docosanoyl-CoA => CO2 + CoA + 3-oxotetracosanoyl-CoA | endoplasmic reticulum membrane | 2.3.1.199 | ELO2 [YCR034W] or ELO3 [YLR372W] | 22345606
r_2166: B-ketoacyl-CoA reductase (3-hydroxytetracosanoyl-CoA) | H+ + 3-oxotetracosanoyl-CoA + NADPH => NADP(+) + 3-hydroxytetracosanoyl-CoA | endoplasmic reticulum membrane | 1.1.1.330 | IFA38 [YBR159W] | 22345606
r_2173: B-hydroxyacyl-CoA dehydratase (trans-tetracos-2-enoyl-CoA) | 3-hydroxytetracosanoyl-CoA => H2O + trans-tetracos-2-enoyl-CoA | endoplasmic reticulum membrane | 4.2.1.134 | PHS1 [YJL097W] | 22345606
r_2180: trans-2-enoyl-CoA reductase (n-C24:0CoA) | H+ + NADPH + trans-tetracos-2-enoyl-CoA => tetracosanoyl-CoA + NADP(+) | endoplasmic reticulum membrane | 1.3.1.93 | TSC13 [YDL015C] | 22345606
r_2160: elongase III (3-oxohexacosanoyl-CoA) | malonyl-CoA + H+ + tetracosanoyl-CoA => CO2 + CoA + 3-oxohexacosanoyl-CoA | endoplasmic reticulum membrane | 2.3.1.199 | ELO3 [YLR372W] | 22345606
r_2167: B-ketoacyl-CoA reductase ((S)-3-hydroxyhexacosanoyl-CoA) | H+ + 3-oxohexacosanoyl-CoA + NADPH => NADP(+) + (S)-3-hydroxyhexacosanoyl-CoA | endoplasmic reticulum membrane | 1.1.1.330 | IFA38 [YBR159W] | 22345606
r_2174: B-hydroxyacyl-CoA dehydratase (trans-hexacos-2-enoyl-CoA) | (S)-3-hydroxyhexacosanoyl-CoA <=> H2O + trans-hexacos-2-enoyl-CoA | endoplasmic reticulum membrane | 4.2.1.134 | PHS1 [YJL097W] | 22345606
r_2181: trans-2-enoyl-CoA reductase (n-C26:0CoA) | H+ + NADPH + trans-hexacos-2-enoyl-CoA => NADP(+) + hexacosanoyl-CoA | endoplasmic reticulum membrane | 1.3.1.93 | TSC13 [YDL015C] | 22345606
r_2183: stearoyl-CoA desaturase (n-C18:0CoA -> n-C18:1CoA), ER membrane | H+ + stearoyl-CoA + oxygen + NADH => 2 H2O + NAD + oleoyl-CoA | endoplasmic reticulum membrane | 1.14.19.1 | OLE1 [YGL055W] | 22345606
r_2182: palmitoyl-CoA desaturase (n-C16:0CoA -> n-C16:1CoA), ER membrane | H+ + palmitoyl-CoA + oxygen + NADH => 2 H2O + palmitoleoyl-CoA(4-) + NAD | endoplasmic reticulum membrane | 1.14.19.1 | OLE1 [YGL055W] | 22345606
r_2232: peroxisomal acyl-CoA thioesterase (4:0) | H2O + butanoyl-CoA => CoA + 5 H+ + butyrate | peroxisome | 3.1.2.2 | TES1 [YJR019C] | 16490786
r_2233: peroxisomal acyl-CoA thioesterase (6:0) | H2O + hexanoyl-CoA => CoA + 5 H+ + hexanoate | peroxisome | 3.1.2.2 | TES1 [YJR019C] | 16490786
r_2234: peroxisomal acyl-CoA thioesterase (16:1) | H2O + palmitoleoyl-CoA(4-) => CoA + H+ + palmitoleate | peroxisome | 3.1.2.2 | TES1 [YJR019C] | 16490786
r_2235: peroxisomal acyl-CoA thioesterase (18:1) | H2O + oleoyl-CoA => CoA + H+ + oleate | peroxisome | 3.1.2.2 | TES1 [YJR019C] | 16490786
r_4583: palmitoyl-CoA hydrolase | H2O + trans-2,cis-9-octadecadienoyl-CoA => CoA + H+ + (9Z,12Z)-octadecadienoate | cytoplasm | 3.1.2.-, 3.1.2.2 | - | -

Genes: TES1, ETR1, ELO1, ELO2, ELO3, IFA38, PHS1, TSC13, OLE1